One subsystem of Selaginella_moellendorffii_SEED_model (dengxiao01/model_contorl), a genome-scale metabolic model of Selaginella moellendorffii: 25 reactions and 17 genes.
The model file names no subsystems; reactions are grouped by the subsystem or pathway that their identifiers have in BiGG, VMH, KEGG or MetaCyc, so a group may be only a fragment of its pathway.

1. ATP:L-glutamate 5-phosphotransferase, EC 2.7.2.11
   ATP + L-Glutamate <=> ADP + L-Glutamyl 5-phosphate  (cytosol_0)
   Genes: 410685

2. L glutamate 5 semialdehyde NADP plus 5 oxidoreductase phosphorylating, EC 1.2.1.41
   NADP + Phosphate + L-Glutamate5-semialdehyde <=> NADPH + H+ + L-Glutamyl 5-phosphate  (cytosol_0)
   Genes: 410685

3. L-Arginine amidinohydrolase, EC 3.5.3.1
   H2O + L-Arginine => Ornithine + Urea  (stroma_0)
   Genes: 73545

4. Carbamoyl-phosphate:L-ornithine carbamoyltransferase, EC 2.1.3.3
   Ornithine + Carbamoylphosphate <=> Phosphate + H+ + Citrulline  (stroma_0)
   Genes: 158392

5. N2-Acetyl-L-ornithine:L-glutamate N-acetyltransferase, EC 2.3.1.35
   L-Glutamate + N-Acetylornithine <=> Ornithine + N-Acetyl-L-glutamate  (stroma_0)
   Genes: 86372

6. ATP:N-acetyl-L-glutamate 5-phosphotransferase, EC 2.7.2.8
   ATP + N-Acetyl-L-glutamate <=> ADP + n-acetylglutamyl-phosphate  (stroma_0)
   Genes: 77370

7. N acetyl L glutamate 5 semialdehyde NADP plus 5 oxidoreductase phosphrylating d0, EC 1.2.1.38
   NADP + Phosphate + 2-Acetamido-5-oxopentanoate <=> NADPH + H+ + n-acetylglutamyl-phosphate  (stroma_0)
   Genes: 270804

8. L-Arginine amidinohydrolase, EC 3.5.3.1
   H2O + L-Arginine => Ornithine + Urea  (mitochondria_0)
   Genes: 73545

9. Ornithine oxo glutarate aminotransferase m0, EC 2.6.1.13
   2-Oxoglutarate + Ornithine <=> L-Glutamate + L-Glutamate5-semialdehyde  (mitochondria_0)
   Genes: 169863

10. L-glutamate 5-semialdehyde dehydratase (spontaneous)
   L-Glutamate5-semialdehyde => H2O + H+ + 1-Pyrroline-5-carboxylate  (mitochondria_0)
   Genes: unknown gene

11. N2-Acetyl-L-ornithine amidohydrolase, EC 3.5.1.14, 3.5.1.16
   H2O + N-Acetylornithine <=> Acetate + Ornithine  (cytosol_0)
   Genes: 92972 or 82518

12. L-Proline:NAD+ 5-oxidoreductase, EC 1.5.1.2
   NAD + L-Proline <=> NADH + 2 H+ + 1-Pyrroline-5-carboxylate  (cytosol_0)
   Genes: 235312

13. L-Proline:NADP+ 5-oxidoreductase, EC 1.5.1.2
   NADP + L-Proline <=> NADPH + 2 H+ + 1-Pyrroline-5-carboxylate  (cytosol_0)
   Genes: 235312

14. L-Proline:NAD+ 5-oxidoreductase, EC 1.5.1.2
   NAD + L-Proline <=> NADH + 2 H+ + 1-Pyrroline-5-carboxylate  (stroma_0)
   Genes: 235312

15. L-Proline:NADP+ 5-oxidoreductase, EC 1.5.1.2
   NADP + L-Proline <=> NADPH + 2 H+ + 1-Pyrroline-5-carboxylate  (stroma_0)
   Genes: 235312

16. N2-Acetyl-L-ornithine:2-oxoglutarate aminotransferase, EC 2.6.1.11
   2-Oxoglutarate + N-Acetylornithine <=> L-Glutamate + 2-Acetamido-5-oxopentanoate  (stroma_0)
   Genes: 119949 or 97066 or 184782

17. ATP:L-glutamate 5-phosphotransferase, EC 2.7.2.11
   ATP + L-Glutamate <=> ADP + L-Glutamyl 5-phosphate  (stroma_0)
   Genes: 410685

18. L glutamate 5 semialdehyde NADP plus 5 oxidoreductase phosphorylating d0, EC 1.2.1.41
   NADP + Phosphate + L-Glutamate5-semialdehyde <=> NADPH + H+ + L-Glutamyl 5-phosphate  (stroma_0)
   Genes: 410685

19. Acetyl-CoA:L-glutamate N-acetyltransferase, EC 2.3.1.1
   Acetyl-CoA + L-Glutamate => CoA + H+ + N-Acetyl-L-glutamate  (stroma_0)
   Genes: 89918 or 125041 or 86372 or 175390

20. L-glutamate 5-semialdehyde dehydratase (spontaneous)
   L-Glutamate5-semialdehyde => H2O + H+ + 1-Pyrroline-5-carboxylate  (cytosol_0)
   Genes: unknown gene

21. L-glutamate 5-semialdehyde dehydratase (spontaneous)
   L-Glutamate5-semialdehyde => H2O + H+ + 1-Pyrroline-5-carboxylate  (stroma_0)
   Genes: unknown gene

22. L-glutamate 5-semialdehyde dehydratase (spontaneous)
   L-Glutamate5-semialdehyde => H2O + H+ + 1-Pyrroline-5-carboxylate  (vacuole_0)
   Genes: unknown gene

23. L-glutamate 5-semialdehyde dehydratase (spontaneous)
   L-Glutamate5-semialdehyde => H2O + H+ + 1-Pyrroline-5-carboxylate  (peroxisome_0)
   Genes: unknown gene

24. L-Arginine,NADPH:oxygen oxidoreductase (nitric-oxide-forming), EC 1.14.13.39
   3 NADPH + 4 O2 + 2 L-Arginine + H+ => 4 H2O + 3 NADP + 2 Citrulline + 2 NO  (stroma_0)
   Genes: 164227

25. L-Arginine,NADPH:oxygen oxidoreductase (nitric-oxide-forming), EC 1.14.13.39
   3 NADPH + 4 O2 + 2 L-Arginine + H+ => 4 H2O + 3 NADP + 2 Citrulline + 2 NO  (mitochondria_0)
   Genes: 164227

Subsystem: Arginine and proline metabolism